# De Novo Triacylglycerol Biosynthesis TG(18:4(6Z,9Z,12Z,15Z)/20:1(11Z)/20:3(5Z,8Z,11Z)) (SMP0076048, PW077064)

Organism: Bos taurus
Category: Metabolic

## Summary
A triglyceride (TG, triacylglycerol, TAG, or triacylglyceride) is an ester derived from glycerol and three fatty acids. Triglycerides are the main constituents of body fat in humans and other animals, as well as vegetable fat. They are also present in the blood to enable the bidirectional transference of adipose fat and blood glucose from the liver, and are a major component of human skin oils (Wikipedia). De novo biosynthesis of triglycerides is also known as the phosphatidic acid pathway, and it is mainly associated with the liver and adipose tissue. All membrane-localized enzymes are coloured dark green in the image. First, dihydroxyacetone phosphate (or glycerone phosphate) from glycolysis is used by the cytosolic enzyme glycerol-3-phosphate dehydrogenase [NAD(+)] to synthesize sn-glycerol 3-phosphate. Second, the mitochondrial outer membrane enzyme glycerol-3-phosphate acyltransferase esterifies an acyl-group to the sn-1 position of sn-glycerol 3-phosphate to form 1-acyl-sn-glycerol 3-phosphate (lysophosphatidic acid or LPA). The next three steps are localized to the endoplasmic reticulum membrane. The enzyme 1-acyl-sn-glycerol-3-phosphate acyltransferase converts LPA into phosphatidic acid (1,2-diacyl-sn-glycerol 3-phosphate) by esterifying an acyl-group to the sn-2 position of the glycerol backbone. Next, magnesium-dependent phosphatidate phosphatase catalyzes the conversion of phosphatidic acid into diacylglycerol. Last, the enzyme diacylglycerol O-acyltransferase synthesizes triacylglycerol from diacylglycerol and a fatty acyl-CoA.

## Reactions
1. NADH + Dihydroxyacetone phosphate + Hydrogen Ion => NAD + Glycerol 3-phosphate; catalyst: Glycerol-3-phosphate dehydrogenase [NAD(+)], cytoplasmic (GPD1)
2. Glycerol 3-phosphate + Stearidonoyl-CoA => Coenzyme A + LPA(18:4(6Z,9Z,12Z,15Z)/0:0); catalyst: Dihydroxyacetone phosphate acyltransferase (GNPAT)
3. Transport: LPA(18:4(6Z,9Z,12Z,15Z)/0:0) [Mitochondrial Outer Membrane] => LPA(18:4(6Z,9Z,12Z,15Z)/0:0) [Endoplasmic Reticulum Membrane]
4. Gondoyl-CoA + LPA(18:4(6Z,9Z,12Z,15Z)/0:0) => Coenzyme A + PA(18:4(6Z,9Z,12Z,15Z)/20:1(11Z)); catalyst: 1-acyl-sn-glycerol-3-phosphate acyltransferase alpha (AGPAT1)
5. Water + PA(18:4(6Z,9Z,12Z,15Z)/20:1(11Z)) => DG(18:4(6Z,9Z,12Z,15Z)/20:1(11Z)/0:0) + Phosphate; catalyst: Lipin 1 (LPIN1)
6. DG(18:4(6Z,9Z,12Z,15Z)/20:1(11Z)/0:0) + Meadoyl-CoA => Coenzyme A + TG(18:4(6Z,9Z,12Z,15Z)/20:1(11Z)/20:3(5Z,8Z,11Z)); catalyst: Diacylglycerol O-acyltransferase 1 (DGAT1)

## Linked pathways
Glycolysis via Dihydroxyacetone phosphate

## Proteins
Glycerol-3-phosphate dehydrogenase [NAD(+)], cytoplasmic (GPD1, Q5EA88); Dihydroxyacetone phosphate acyltransferase (GNPAT, A4IF87); Lipin 1 (LPIN1, E1BPE8); Diacylglycerol O-acyltransferase 1 (DGAT1, Q8MK44); 1-acyl-sn-glycerol-3-phosphate acyltransferase alpha (AGPAT1, Q95JH2)

## Metabolites
Coenzyme A; DG(18:4(6Z,9Z,12Z,15Z)/20:1(11Z)/0:0); Dihydroxyacetone phosphate; Glycerol 3-phosphate; Gondoyl-CoA; Hydrogen Ion; LPA(18:4(6Z,9Z,12Z,15Z)/0:0); Meadoyl-CoA; NAD; NADH; PA(18:4(6Z,9Z,12Z,15Z)/20:1(11Z)); Phosphate; Stearidonoyl-CoA; TG(18:4(6Z,9Z,12Z,15Z)/20:1(11Z)/20:3(5Z,8Z,11Z)); Water

## References
PMID 8944226